Gut microbiome atlas model msp_0584: D-Glutamine and D-glutamate metabolism
Organism: Eggerthella sp. CAG:298 (metagenomic species pangenome msp_0584)
3 reactions.
The model file names no subsystems; reactions are grouped by the subsystem or pathway that their identifiers have in BiGG, VMH, KEGG or MetaCyc, so a group may be only a fragment of its pathway.

1. L-Glutamate racemase, EC 5.1.1.3
   L-Glutamate <=> D-Glutamate  (cytosol)

2. UDP-N-acetylmuramoyl-L-alanine:D-glutamate ligase(ADP-forming), EC 6.3.2.9
   ATP + D-Glutamate + UDP-N-acetylmuramoyl-L-alanine => ADP + Phosphate + H+ + UDP-N-acetylmuramoyl-L-alanyl-D-glutamate  (cytosol)

3. UDP-N-acetylmuramate:L-alanine ligase (ADP-forming), EC 6.3.2.8
   ATP + L-Alanine + UDP-MurNAc => ADP + Phosphate + H+ + UDP-N-acetylmuramoyl-L-alanine  (cytosol)